One subsystem of test (arendma/Crekapp), a genome-scale metabolic model of an organism or community that the file does not name: 34 reactions and 3 genes.

- H2O [thylakoid Lumen] → H2O [chloroplast]. H2O transport by passive diffusion, Thylakoid Lumen, encoded by Q5VLJ9 or A0A2K3CPK8.
- NADPH [chloroplast] → NADPH [thylakoid Lumen]. NADPH transport  by free diffusion, Thylakoid Lumen, no gene assigned.
- NADP+ [chloroplast] → NADP+ [thylakoid Lumen]. NADP transport  by free diffusion, Thylakoid Lumen, no gene assigned.
- O2 [chloroplast] → O2 [thylakoid Lumen]. O2 transport (diffusion), Thylakoid Lumen, no gene assigned.
- Diphosphate [chloroplast] → Diphosphate [thylakoid Lumen]. Diphosphate transport via diffusion, thylakoid lumen, no gene assigned.
- H2O [chloroplast] → H2O [thylakoid Lumen]. H2O transport by passive diffusion, Thylakoid Lumen (reversible), encoded by Q5VLJ9 or A0A2K3CPK8.
- NADPH [thylakoid Lumen] → NADPH [chloroplast]. NADPH transport  by free diffusion, Thylakoid Lumen (reversible), no gene assigned.
- NADP+ [thylakoid Lumen] → NADP+ [chloroplast]. NADP transport  by free diffusion, Thylakoid Lumen (reversible), no gene assigned.
- O2 [thylakoid Lumen] → O2 [chloroplast]. O2 transport (diffusion), Thylakoid Lumen (reversible), no gene assigned.
- Diphosphate [thylakoid Lumen] → Diphosphate [chloroplast]. Diphosphate transport via diffusion, thylakoid lumen (reversible), no gene assigned.
- alpha-Carotene [chloroplast] → alpha-Carotene [thylakoid Lumen]. alpha-carotene transport, no gene assigned.
- alpha-Carotene [thylakoid Lumen] → alpha-Carotene [chloroplast]. alpha-carotene transport (reversible), no gene assigned.
- beta-Carotene [thylakoid Lumen] → beta-Carotene [chloroplast]. beta carotene transport (Thylakoid Lumen), no gene assigned.
- beta-Carotene [chloroplast] → beta-Carotene [thylakoid Lumen]. beta carotene transport (Thylakoid Lumen) (reversible), no gene assigned.
- Chlorophyll a [chloroplast] → Chlorophyll a [thylakoid Lumen]. chlorophyll a transport, lumen, no gene assigned.
- Chlorophyll a [thylakoid Lumen] → Chlorophyll a [chloroplast]. chlorophyll a transport, lumen (reversible), no gene assigned.
- Chlorophyllide b [chloroplast] → Chlorophyllide b [thylakoid Lumen]. chlorophyllide b transport, lumen, no gene assigned.
- Chlorophyllide b [thylakoid Lumen] → Chlorophyllide b [chloroplast]. chlorophyllide b transport, lumen (reversible), no gene assigned.
- gamma-Carotene [chloroplast] → gamma-Carotene [thylakoid Lumen]. gamma-carotene transport, no gene assigned.
- gamma-Carotene [thylakoid Lumen] → gamma-Carotene [chloroplast]. gamma-carotene transport (reversible), no gene assigned.
- Geranylgeranyl diphosphate [chloroplast] → Geranylgeranyl diphosphate [thylakoid Lumen]. Geranylgeranyl diphosphate transport via diffusion, thylakoid lumen, no gene assigned.
- Geranylgeranyl diphosphate [thylakoid Lumen] → Geranylgeranyl diphosphate [chloroplast]. Geranylgeranyl diphosphate transport via diffusion, thylakoid lumen (reversible), no gene assigned.
- Oxidized glutathione [chloroplast] → Oxidized glutathione [thylakoid Lumen]. oxidized glutathione transport via diffusion, lumen, no gene assigned.
- Oxidized glutathione [thylakoid Lumen] → Oxidized glutathione [chloroplast]. oxidized glutathione transport via diffusion, lumen (reversible), no gene assigned.
- Reduced glutathione [chloroplast] → Reduced glutathione [thylakoid Lumen]. reduced glutathione transport via diffusion, lumen, no gene assigned.
- Reduced glutathione [thylakoid Lumen] → Reduced glutathione [chloroplast]. reduced glutathione transport via diffusion, lumen (reversible), no gene assigned.
- Magnesium [chloroplast] → Magnesium [thylakoid Lumen]. Divalent cation (Mg2+) transport system, thylakoid, encoded by A0A2K3CZ59.
- Magnesium [thylakoid Lumen] → Magnesium [chloroplast]. Divalent cation (Mg2+) transport system, thylakoid (reversible), encoded by A0A2K3CZ59.
- Phytyl diphosphate [chloroplast] → Phytyl diphosphate [thylakoid Lumen]. Isopentenyl diphosphate transport via diffusion, thylakoid lumen, no gene assigned.
- Phytyl diphosphate [thylakoid Lumen] → Phytyl diphosphate [chloroplast]. Isopentenyl diphosphate transport via diffusion, thylakoid lumen (reversible), no gene assigned.
- Ascorbate [chloroplast] → Ascorbate [thylakoid Lumen]. Ascorbate transport, Thylakoid Lumen, no gene assigned.
- Ascorbate [thylakoid Lumen] → Ascorbate [chloroplast]. Ascorbate transport, Thylakoid Lumen (reversible), no gene assigned.
- ATP [chloroplast] + Chlorophyllide a [thylakoid Lumen] + H2O [chloroplast] → ADP [chloroplast] + Chlorophyllide a [chloroplast] + H+ [chloroplast] + Phosphate [chloroplast]. chlorophyllide a transport via ABC system, thylakoid lumen, no gene assigned.
- ATP [chloroplast] + Chlorophyllide a [chloroplast] + H2O [chloroplast] → ADP [chloroplast] + Chlorophyllide a [thylakoid Lumen] + H+ [chloroplast] + Phosphate [chloroplast]. chlorophyllide a transport via ABC system, thylakoid lumen, no gene assigned.

Genes: Q5VLJ9, A0A2K3CPK8, A0A2K3CZ59

Subsystem: Transport, thylakoid lumen